blankName (saracardoso/Metabolic_Models): Lysine metabolism
Organism: Homo sapiens
37 reactions and 46 genes.

- 2-oxoadipate + CoA + NAD+ -> CO2 + glutaryl-CoA + NADH in the mitochondria. MAR04239 (EC 1.2.4.2), encoded by DLD and OGDH and DLST. PMID 10676873.
- FAD + glutaryl-CoA -> FADH2 + Trans-Delta-2-Glutaryl Coenzyme A in the mitochondria. Acyl Coenzyme A Dehydrogenase for Glutaryl Coenzyme A, Forming Trans-Delta-2-Glutaryl Coenzyme A, no gene assigned. PMID 16573641, 18348873, 16111821.
- H2O + Trans-Delta-2-Glutaryl Coenzyme A -> 3-Hydroxy-Glutaryl Coenzyme A in the mitochondria. Acyl Coenzyme A Dehydrogenase for Glutaryl Coenzyme A, Forming 3-Hydroxy-Glutaryl Coenzyme A, no gene assigned. PMID 16573641, 18348873, 16111821.
- H2O + 3-Hydroxy-Glutaryl Coenzyme A -> CoA + H+ + 3-Hydroxy-Glutarate in the mitochondria. Formation of 3-Hydroxy-Glutarate, no gene assigned. PMID 16573641, 18348873, 16111821.
- FAD + glutaryl-CoA -> FADH2 + Glutaconyl Coenzyme A in the mitochondria. Formation of Glutaconyl Coenzyme A, no gene assigned. PMID 16573641, 18348873, 16111821, 15922108. Closed in the default model.
- H2O + Glutaconyl Coenzyme A -> CoA + H+ + Glutaconate in the mitochondria. Formation of Glutaconic Acid, no gene assigned. PMID 16573641, 18348873, 16111821, 15922108. Closed in the default model.
- 2-oxoadipate + glutamate -> AKG + L-2-aminoadipate in the cytosol. MAR04596 (EC 2.6.1.39), encoded by AADAT. PMID 8087205. Closed in the default model.
- AKG + N6,N6,N6-trimethyl-L-lysine + O2 -> 3-hydroxy-N6,N6,N6-trimethyl-L-lysine + CO2 + succinate in the cytosol. MAR06979 (EC 1.14.11.8), encoded by TMLHE.
- 3-hydroxy-N6,N6,N6-trimethyl-L-lysine + H+ -> 4-trimethylammoniobutanal + glycine in the cytosol. MAR06980 (EC 2.1.2.1), encoded by SHMT2.
- 4-trimethylammoniobutanal + H2O + NAD+ -> gamma-butyrobetaine + 2 H+ + NADH in the cytosol. MAR06981 (EC 1.2.1.47), encoded by ALDH9A1.
- AKG + gamma-butyrobetaine + O2 -> CO2 + L-carnitine + succinate in the cytosol. MAR06982 (EC 1.4.11.1), encoded by BBOX1. Closed in the default model.
- 2-oxoadipate + H+ + lipoamide -> CO2 + S-glutaryldihydrolipoamide in the mitochondria. MAR04599 (EC 1.2.4.2), encoded by OGDH or DHTKD1 or OGDHL. PMID 10676873. Closed in the default model.
- CoA + S-glutaryldihydrolipoamide -> dihydrolipoamide + glutaryl-CoA in the mitochondria. MAR06415 (EC 2.3.1.61), encoded by DLST. PMID 9620315. Closed in the default model.
- 1-piperideine-6-carboxylate + H+ + H2O -> 2-aminoadipate 6-semialdehyde in the cytosol. MAR04740 (EC 1.14.17.1), no gene assigned. PMID 3443096, 3443096, 7759508, 7759508, 9763470, 3443096, 7759508, 3443096, 9763470, 7759508, 3443096, 9763470, 7759508, 9763470, 3443096, 9763470, 7759508, 3443096, 3443096, 9763470, 7759508, 9763470, 7759508, 3443096, 9763470, 7759508, 3443096, 9763470, 7759508, 9763470. Closed in the default model.
- 2-aminoadipate 6-semialdehyde + H2O + NAD+ -> 2 H+ + L-2-aminoadipate + NADH in the cytosol. MAR04737 (EC 1.2.1.31), encoded by ALDH7A1. PMID 2160277.
- H2O + lysine + O2 -> 6-amino-2-oxohexanoate + H+ + H2O2 + NH3 in the peroxisome. MAR08017, no gene assigned.
- 6-amino-2-oxohexanoate -> delta1-piperideine-2-carboxylate + H2O in the peroxisome. MAR08018, no gene assigned.
- delta1-piperideine-2-carboxylate + H+ + NADH -> L-pipecolate + NAD+ in the peroxisome. MAR08019, no gene assigned.
- L-pipecolate + O2 -> 1-piperideine-6-carboxylate + H+ + H2O2 in the peroxisome. MAR08021 (EC 1.5.3.1, 1.5.3.7), encoded by PIPOX. Closed in the default model.
- [protein]-L-lysine + SAM -> H+ + histone-N6-methyl-L-lysine + SAH in the nucleus. MAR08025 (EC 2.1.1.43), encoded by (KMT2C and KMT2B) or (KMT2C and KMT2D) or KMT2E or SETD1A or SUV39H1 or DOT1L or EZH2 or EZH1 or NSD2 or KMT5B or ASH1L or KMT2A or KMT5C or SETDB2 or SETD1B or SETDB1 or SETD7 or NSD3 or SUV39H2 or NSD1 or SETMAR or EHMT1 or SETD2 or KMT5A or EHMT2.
- histone-N6-methyl-L-lysine + SAM -> [protein]-N6,N6-dimethyl-L-lysine + H+ + SAH in the nucleus. MAR08026 (EC 2.1.1.43), encoded by (KMT2C and KMT2B) or (KMT2C and KMT2D) or KMT2E or SETD1A or SUV39H1 or DOT1L or EZH2 or EZH1 or NSD2 or KMT5B or ASH1L or KMT2A or KMT5C or SETDB2 or SETD1B or SETDB1 or SETD7 or NSD3 or SUV39H2 or NSD1 or SETMAR or EHMT1 or SETD2 or KMT5A or EHMT2.
- [protein]-N6,N6-dimethyl-L-lysine + SAM -> [protein]-N6,N6,N6-trimethyl-L-lysine + H+ + SAH in the nucleus. MAR08027 (EC 2.1.1.43), encoded by (KMT2C and KMT2B) or (KMT2C and KMT2D) or KMT2E or SETD1A or SUV39H1 or DOT1L or EZH2 or EZH1 or NSD2 or KMT5B or ASH1L or KMT2A or KMT5C or SETDB2 or SETD1B or SETDB1 or SETD7 or NSD3 or SUV39H2 or NSD1 or SETMAR or EHMT1 or SETD2 or KMT5A or EHMT2.
- [protein]-N6,N6,N6-trimethyl-L-lysine + H2O -> H+ + N6,N6,N6-trimethyl-L-lysine + [protein] in the endoplasmic reticulum. MAR08029 (EC 3.4.21.89, 3.4.-.-), encoded by SPCS1 and SPCS2 and SPCS3 and SEC11A and SEC11C.
- 2-oxoadipate + H+ + NADH -> NAD+ + 2-Hydroxyadipic Acid in the cytosol. Hydroxylation of 2-Oxoadipate (EC 1.1.1.172), no gene assigned. PMID 21962087. Closed in the default model.
- H2O + Acetyl-L-Lysine -> acetate + lysine in the cytosol. Hydrolysis of Acetyl-Lysine (EC 3.5.1.17), no gene assigned. PMID 21962087. Closed in the default model.
- [protein] + lysine -> [protein]-L-lysine + H2O in the cytosol. MAR06974, no gene assigned.
- [protein]-L-lysine + SAM -> [protein]-N6-methyl-L-lysine + H+ + SAH in the cytosol. MAR06975 (EC 2.1.1.43), encoded by (KMT2C and KMT2B) or (KMT2C and KMT2D) or KMT2E or SETD1A or SUV39H1 or DOT1L or NSD2 or KMT5B or ASH1L or KMT2A or KMT5C or SETDB2 or SETD1B or SETDB1 or SETD7 or NSD3 or SUV39H2 or NSD1 or SETMAR or EHMT1 or SETD2 or KMT5A or SMYD3 or EHMT2.
- [protein]-N6-methyl-L-lysine + SAM -> [protein]-N6,N6-dimethyl-L-lysine + H+ + SAH in the cytosol. MAR06976 (EC 2.1.1.43), encoded by (KMT2C and KMT2B) or (KMT2C and KMT2D) or KMT2E or SETD1A or SUV39H1 or DOT1L or NSD2 or KMT5B or ASH1L or KMT2A or KMT5C or SETDB2 or SETD1B or SETDB1 or SETD7 or NSD3 or SUV39H2 or NSD1 or SETMAR or EHMT1 or SETD2 or KMT5A or SMYD3 or EHMT2.
- [protein]-N6,N6-dimethyl-L-lysine + SAM -> [protein]-N6,N6,N6-trimethyl-L-lysine + H+ + SAH in the cytosol. MAR06977 (EC 2.1.1.43), encoded by (KMT2C and KMT2B) or (KMT2C and KMT2D) or KMT2E or SETD1A or SUV39H1 or DOT1L or NSD2 or KMT5B or ASH1L or KMT2A or KMT5C or SETDB2 or SETD1B or SETDB1 or SETD7 or NSD3 or SUV39H2 or NSD1 or SETMAR or EHMT1 or SETD2 or KMT5A or SMYD3 or EHMT2.
- [protein]-N6,N6,N6-trimethyl-L-lysine + H2O -> [protein] + H+ + N6,N6,N6-trimethyl-L-lysine in the cytosol. MAR06978 (EC 3.4.21.89, 3.4.-.-), encoded by SPCS1 and SPCS2 and SPCS3 and SEC11A and SEC11C.
- carbamoyl-phosphate + lysine <-> H+ + Pi + Homocitrulline in the cytosol. Formation of Homocitrulline (EC 2.1.3.8), no gene assigned. PMID 21962087.
- acetyl-CoA + lysine -> CoA + H+ + Acetyl-L-Lysine in the mitochondria. Acetylation of Lysine, no gene assigned. PMID 21962087. Closed in the default model.
- AKG + H+ + lysine + NADPH -> H2O + NADP+ + saccharopine in the mitochondria. MAR04288 (EC 1.5.1.8), encoded by AASS. Closed in the default model.
- H2O + NAD+ + saccharopine -> 2-aminoadipate 6-semialdehyde + glutamate + H+ + NADH in the mitochondria. MAR04667 (EC 1.5.1.9), encoded by AASS or SCCPDH. PMID 235294, 4774398. Closed in the default model.
- 2-aminoadipate 6-semialdehyde + H2O + NAD+ -> 2 H+ + L-2-aminoadipate + NADH in the mitochondria. MAR04739 (EC 1.2.1.31), encoded by ALDH7A1. Closed in the default model.
- 2-oxoadipate + glutamate <-> AKG + L-2-aminoadipate in the mitochondria. MAR04597 (EC 2.6.1.39), encoded by AADAT. PMID 8087205.
- H2O + NADP+ + saccharopine -> 2-aminoadipate 6-semialdehyde + glutamate + H+ + NADPH in the mitochondria. MAR04668 (EC 1.5.1.10), encoded by AASS. PMID 2117549. Closed in the default model.